Fatty acid metabolism - Synechococcus sp. SynAce01
KEGG pathway syny01212
Organism: Synechococcus sp. SynAce01 (Prokaryotes > Bacteria > Cyanobacteriota > Synechococcus)
Derived from the reference map by orthology, which does not show that the pathway is active here.
Class: Pathway map

Fatty acid biosynthesis, elongation (module M00083, complete in this genome):
(1) Acetyl-[acyl-carrier protein] + Malonyl-[acyl-carrier protein] => Acetoacetyl-[acp]. Acetyl-[acyl-carrier protein] + Malonyl-[acyl-carrier protein] <=> Acetoacetyl-[acp] + CO2 + Acyl-carrier protein (R04355, EC 2.3.1.179). Catalysed by 3-oxoacyl-[acyl-carrier-protein] synthase II: BM449_07835.
(2) Acetoacetyl-[acp] => (3R)-3-Hydroxybutanoyl-[acyl-carrier protein]. (3R)-3-Hydroxybutanoyl-[acyl-carrier protein] + NADP+ <=> Acetoacetyl-[acp] + NADPH + H+ (R04533, EC 1.1.1.100). Catalysed by 3-oxoacyl-[acyl-carrier protein] reductase: BM449_03065.
(3) (3R)-3-Hydroxybutanoyl-[acyl-carrier protein] => But-2-enoyl-[acyl-carrier protein]. (3R)-3-Hydroxybutanoyl-[acyl-carrier protein] <=> But-2-enoyl-[acyl-carrier protein] + H2O (R04428, EC 4.2.1.59). Catalysed by 3-hydroxyacyl-[acyl-carrier-protein] dehydratase: BM449_10065.
(4) But-2-enoyl-[acyl-carrier protein] => Butyryl-[acp]. Butyryl-[acp] + NAD+ <=> But-2-enoyl-[acyl-carrier protein] + NADH + H+ (R04429, EC 1.3.1.9). Catalysed by enoyl-[acyl-carrier protein] reductase I: BM449_05625. Alternatively: Butyryl-[acp] + NADP+ <=> But-2-enoyl-[acyl-carrier protein] + NADPH + H+ (R04430, EC 1.3.1.10). Catalysed by enoyl-[acyl-carrier protein] reductase I: BM449_05625.
(5) Butyryl-[acp] + Malonyl-[acyl-carrier protein] => 3-Oxohexanoyl-[acp]. Butyryl-[acp] + Malonyl-[acyl-carrier protein] <=> 3-Oxohexanoyl-[acp] + CO2 + Acyl-carrier protein (R04952, EC 2.3.1.179). Catalysed by 3-oxoacyl-[acyl-carrier-protein] synthase II: BM449_07835.
(6) 3-Oxohexanoyl-[acp] => (3R)-3-Hydroxyhexanoyl-[acyl-carrier protein]. (3R)-3-Hydroxyhexanoyl-[acyl-carrier protein] + NADP+ <=> 3-Oxohexanoyl-[acp] + NADPH + H+ (R04953, EC 1.1.1.100). Catalysed by 3-oxoacyl-[acyl-carrier protein] reductase: BM449_03065.
(7) (3R)-3-Hydroxyhexanoyl-[acyl-carrier protein] => trans-Hex-2-enoyl-[acp]. (3R)-3-Hydroxyhexanoyl-[acyl-carrier protein] <=> trans-Hex-2-enoyl-[acp] + H2O (R04954, EC 4.2.1.59). Catalysed by 3-hydroxyacyl-[acyl-carrier-protein] dehydratase: BM449_10065.
(8) trans-Hex-2-enoyl-[acp] => Hexanoyl-[acp]. Hexanoyl-[acp] + NAD+ <=> trans-Hex-2-enoyl-[acp] + NADH + H+ (R04955, EC 1.3.1.9). Catalysed by enoyl-[acyl-carrier protein] reductase I: BM449_05625. Alternatively: Hexanoyl-[acp] + NADP+ <=> trans-Hex-2-enoyl-[acp] + NADPH + H+ (R04956, EC 1.3.1.10). Catalysed by enoyl-[acyl-carrier protein] reductase I: BM449_05625.
(9) Hexanoyl-[acp] + Malonyl-[acyl-carrier protein] => 3-Oxooctanoyl-[acp]. Hexanoyl-[acp] + Malonyl-[acyl-carrier protein] <=> 3-Oxooctanoyl-[acp] + CO2 + Acyl-carrier protein (R04957, EC 2.3.1.179). Catalysed by 3-oxoacyl-[acyl-carrier-protein] synthase II: BM449_07835.
(10) 3-Oxooctanoyl-[acp] => (3R)-3-Hydroxyoctanoyl-[acyl-carrier protein]. (3R)-3-Hydroxyoctanoyl-[acyl-carrier protein] + NADP+ <=> 3-Oxooctanoyl-[acp] + NADPH + H+ (R04536, EC 1.1.1.100). Catalysed by 3-oxoacyl-[acyl-carrier protein] reductase: BM449_03065.
(11) (3R)-3-Hydroxyoctanoyl-[acyl-carrier protein] => trans-Oct-2-enoyl-[acp]. (3R)-3-Hydroxyoctanoyl-[acyl-carrier protein] <=> trans-Oct-2-enoyl-[acp] + H2O (R04537, EC 4.2.1.59). Catalysed by 3-hydroxyacyl-[acyl-carrier-protein] dehydratase: BM449_10065.
(12) trans-Oct-2-enoyl-[acp] => Octanoyl-[acp]. Octanoyl-[acp] + NAD+ <=> trans-Oct-2-enoyl-[acp] + NADH + H+ (R04958, EC 1.3.1.9). Catalysed by enoyl-[acyl-carrier protein] reductase I: BM449_05625. Alternatively: Octanoyl-[acp] + NADP+ <=> trans-Oct-2-enoyl-[acp] + NADPH + H+ (R04959, EC 1.3.1.10). Catalysed by enoyl-[acyl-carrier protein] reductase I: BM449_05625.
(13) Octanoyl-[acp] + Malonyl-[acyl-carrier protein] => 3-Oxodecanoyl-[acp]. Octanoyl-[acp] + Malonyl-[acyl-carrier protein] <=> 3-Oxodecanoyl-[acp] + CO2 + Acyl-carrier protein (R04960, EC 2.3.1.179). Catalysed by 3-oxoacyl-[acyl-carrier-protein] synthase II: BM449_07835.
(14) 3-Oxodecanoyl-[acp] => (3R)-3-Hydroxydecanoyl-[acyl-carrier protein]. (3R)-3-Hydroxydecanoyl-[acyl-carrier protein] + NADP+ <=> 3-Oxodecanoyl-[acp] + NADPH (R04534, EC 1.1.1.100). Catalysed by 3-oxoacyl-[acyl-carrier protein] reductase: BM449_03065.
(15) (3R)-3-Hydroxydecanoyl-[acyl-carrier protein] => trans-Dec-2-enoyl-[acp]. (3R)-3-Hydroxydecanoyl-[acyl-carrier protein] <=> trans-Dec-2-enoyl-[acp] + H2O (R04535, EC 4.2.1.59). Catalysed by 3-hydroxyacyl-[acyl-carrier-protein] dehydratase: BM449_10065.
(16) trans-Dec-2-enoyl-[acp] => Decanoyl-[acp]. Decanoyl-[acp] + NAD+ <=> trans-Dec-2-enoyl-[acp] + NADH + H+ (R04961, EC 1.3.1.9). Catalysed by enoyl-[acyl-carrier protein] reductase I: BM449_05625. Alternatively: Decanoyl-[acp] + NADP+ <=> trans-Dec-2-enoyl-[acp] + NADPH + H+ (R04962, EC 1.3.1.10). Catalysed by enoyl-[acyl-carrier protein] reductase I: BM449_05625.
(17) Decanoyl-[acp] + Malonyl-[acyl-carrier protein] => 3-Oxododecanoyl-[acp]. Decanoyl-[acp] + Malonyl-[acyl-carrier protein] <=> 3-Oxododecanoyl-[acp] + CO2 + Acyl-carrier protein (R04963, EC 2.3.1.179). Catalysed by 3-oxoacyl-[acyl-carrier-protein] synthase II: BM449_07835.
(18) 3-Oxododecanoyl-[acp] => (3R)-3-Hydroxydodecanoyl-[acyl-carrier protein]. (3R)-3-Hydroxydodecanoyl-[acyl-carrier protein] + NADP+ <=> 3-Oxododecanoyl-[acp] + NADPH + H+ (R04964, EC 1.1.1.100). Catalysed by 3-oxoacyl-[acyl-carrier protein] reductase: BM449_03065.
(19) (3R)-3-Hydroxydodecanoyl-[acyl-carrier protein] => trans-Dodec-2-enoyl-[acp]. (3R)-3-Hydroxydodecanoyl-[acyl-carrier protein] <=> trans-Dodec-2-enoyl-[acp] + H2O (R04965, EC 4.2.1.59). Catalysed by 3-hydroxyacyl-[acyl-carrier-protein] dehydratase: BM449_10065.
(20) trans-Dodec-2-enoyl-[acp] => Dodecanoyl-[acyl-carrier protein]. Dodecanoyl-[acyl-carrier protein] + NAD+ <=> trans-Dodec-2-enoyl-[acp] + NADH + H+ (R04724, EC 1.3.1.9). Catalysed by enoyl-[acyl-carrier protein] reductase I: BM449_05625. Alternatively: Dodecanoyl-[acyl-carrier protein] + NADP+ <=> trans-Dodec-2-enoyl-[acp] + NADPH + H+ (R04725, EC 1.3.1.10). Catalysed by enoyl-[acyl-carrier protein] reductase I: BM449_05625.
(21) Dodecanoyl-[acyl-carrier protein] + Malonyl-[acyl-carrier protein] => 3-Oxotetradecanoyl-[acp]. Dodecanoyl-[acyl-carrier protein] + Malonyl-[acyl-carrier protein] <=> 3-Oxotetradecanoyl-[acp] + CO2 + Acyl-carrier protein (R04726, EC 2.3.1.179). Catalysed by 3-oxoacyl-[acyl-carrier-protein] synthase II: BM449_07835.
(22) 3-Oxotetradecanoyl-[acp] => (3R)-3-Hydroxytetradecanoyl-[acyl-carrier protein]. (3R)-3-Hydroxytetradecanoyl-[acyl-carrier protein] + NADP+ <=> 3-Oxotetradecanoyl-[acp] + NADPH + H+ (R04566, EC 1.1.1.100). Catalysed by 3-oxoacyl-[acyl-carrier protein] reductase: BM449_03065.
(23) (3R)-3-Hydroxytetradecanoyl-[acyl-carrier protein] => trans-Tetradec-2-enoyl-[acp]. (3R)-3-Hydroxytetradecanoyl-[acyl-carrier protein] <=> trans-Tetradec-2-enoyl-[acp] + H2O (R04568, EC 4.2.1.59). Catalysed by 3-hydroxyacyl-[acyl-carrier-protein] dehydratase: BM449_10065.
(24) trans-Tetradec-2-enoyl-[acp] => Tetradecanoyl-[acp]. Tetradecanoyl-[acp] + NAD+ <=> trans-Tetradec-2-enoyl-[acp] + NADH + H+ (R04966, EC 1.3.1.9). Catalysed by enoyl-[acyl-carrier protein] reductase I: BM449_05625. Alternatively: Tetradecanoyl-[acp] + NADP+ <=> trans-Tetradec-2-enoyl-[acp] + NADPH + H+ (R04967, EC 1.3.1.10). Catalysed by enoyl-[acyl-carrier protein] reductase I: BM449_05625.
(25) Tetradecanoyl-[acp] + Malonyl-[acyl-carrier protein] => 3-Oxohexadecanoyl-[acp]. Tetradecanoyl-[acp] + Malonyl-[acyl-carrier protein] <=> 3-Oxohexadecanoyl-[acp] + CO2 + Acyl-carrier protein (R04968, EC 2.3.1.179). Catalysed by 3-oxoacyl-[acyl-carrier-protein] synthase II: BM449_07835.
(26) 3-Oxohexadecanoyl-[acp] => (3R)-3-Hydroxypalmitoyl-[acyl-carrier protein]. (3R)-3-Hydroxypalmitoyl-[acyl-carrier protein] + NADP+ <=> 3-Oxohexadecanoyl-[acp] + NADPH + H+ (R04543, EC 1.1.1.100). Catalysed by 3-oxoacyl-[acyl-carrier protein] reductase: BM449_03065.
(27) (3R)-3-Hydroxypalmitoyl-[acyl-carrier protein] => trans-Hexadec-2-enoyl-[acp]. (3R)-3-Hydroxypalmitoyl-[acyl-carrier protein] <=> trans-Hexadec-2-enoyl-[acp] + H2O (R04544, EC 4.2.1.59). Catalysed by 3-hydroxyacyl-[acyl-carrier-protein] dehydratase: BM449_10065.
(28) trans-Hexadec-2-enoyl-[acp] => Hexadecanoyl-[acp]. Hexadecanoyl-[acp] + NAD+ <=> trans-Hexadec-2-enoyl-[acp] + NADH + H+ (R04969, EC 1.3.1.9). Catalysed by enoyl-[acyl-carrier protein] reductase I: BM449_05625. Alternatively: Hexadecanoyl-[acp] + NADP+ <=> trans-Hexadec-2-enoyl-[acp] + NADPH + H+ (R04970, EC 1.3.1.10). Catalysed by enoyl-[acyl-carrier protein] reductase I: BM449_05625.

Fatty acid biosynthesis, initiation (module M00082, complete in this genome):
(1) Acetyl-CoA => Malonyl-CoA. ATP + Acetyl-CoA + HCO3- <=> ADP + Orthophosphate + Malonyl-CoA (R00742, EC 6.4.1.2). Catalysed by acetyl-CoA carboxylase, biotin carboxylase subunit: BM449_09545; acetyl-CoA carboxylase carboxyl transferase subunit alpha: BM449_13780; acetyl-CoA carboxylase carboxyl transferase subunit beta: BM449_01800; acetyl-CoA carboxylase biotin carboxyl carrier protein: BM449_07505.
(2) Malonyl-CoA => Malonyl-[acyl-carrier protein]. Malonyl-CoA + Acyl-carrier protein <=> CoA + Malonyl-[acyl-carrier protein] (R01626, EC 2.3.1.39). Catalysed by [acyl-carrier-protein] S-malonyltransferase: BM449_04375.
(3) From the substrate of step 1: Acetyl-CoA => Acetyl-[acyl-carrier protein]. Reaction R01624. No gene is listed for this step.
(4) Acetyl-[acyl-carrier protein] + Malonyl-[acyl-carrier protein] => Acetoacetyl-[acp]. Reaction R04355 (BM449_07835), as in step 1 of module M00083.
- Alternative to steps 3-4: Acetyl-CoA + Malonyl-[acyl-carrier protein] => Acetoacetyl-[acp]. Acetyl-CoA + Malonyl-[acyl-carrier protein] <=> Acetoacetyl-[acp] + CoA + CO2 (R10707, EC 2.3.1.180). Catalysed by 3-oxoacyl-[acyl-carrier-protein] synthase III: BM449_04370.

Further reactions:
- Hexadecanoic acid => Palmitoyl-CoA. ATP + Hexadecanoic acid + CoA <=> AMP + Palmitoyl-CoA + Diphosphate (R01280, EC 6.2.1.3). Catalysed by long-chain-fatty-acid---CoA ligase: BM449_09955.
- Hexadecanoyl-[acp] => 3-Oxostearoyl-[acp]. Hexadecanoyl-[acp] + Malonyl-[acyl-carrier protein] <=> 3-Oxostearoyl-[acp] + Acyl-carrier protein + CO2 (R07762, EC 2.3.1.179). Catalysed by 3-oxoacyl-[acyl-carrier-protein] synthase II: BM449_07835.
- 3-Oxostearoyl-[acp] => (3R)-3-Hydroxyoctadecanoyl-[acyl-carrier protein]. 3-Oxostearoyl-[acp] + NADPH + H+ <=> (3R)-3-Hydroxyoctadecanoyl-[acyl-carrier protein] + NADP+ (R07763, EC 1.1.1.100). Catalysed by 3-oxoacyl-[acyl-carrier protein] reductase: BM449_03065.
- (3R)-3-Hydroxyoctadecanoyl-[acyl-carrier protein] => (2E)-Octadecenoyl-[acp]. (3R)-3-Hydroxyoctadecanoyl-[acyl-carrier protein] <=> (2E)-Octadecenoyl-[acp] + H2O (R07764, EC 2.3.1.-, 4.2.1.-). Catalysed by 3-hydroxyacyl-[acyl-carrier-protein] dehydratase: BM449_10065.
- (2E)-Octadecenoyl-[acp] => Octadecanoyl-[acyl-carrier protein]. (2E)-Octadecenoyl-[acp] + NADH + H+ <=> Octadecanoyl-[acyl-carrier protein] + NAD+ (R07765, EC 1.3.1.9). Catalysed by enoyl-[acyl-carrier protein] reductase I: BM449_05625.

Modules complete in this genome:
- beta-Oxidation, acyl-CoA synthesis (M00086)
- Fatty acid biosynthesis, initiation (M00082)
- Fatty acid biosynthesis, elongation (M00083)
